TBepi3207_SEED_model (joshamilton/Hamilton_acI_2017): Exchange and demand reactions
Organism: an organism or community that the file does not name
51 reactions.

Boundary reactions, extracellular_0, both ways: met-L-ala-L; L-Valine; Ala-Leu; Thyminose; Gly-Cys; Gly-Tyr; Spermidine; Glycerol-3-phosphate; K+; Cys-Gly; ala-L-glu-L; Butyro-betaine; gly-asp-L; Ala-His; Gly-Leu; D-Ribose; ala-L-asp-L; Ala-Gln; L-Isoleucine; NH3; BET; L-Leucine; Fe2+; Cl-; BIOT; gly-glu-L; Mn2+; crotonobetaine; Gly-Gln; gly-asn-L; Cytosine; ARSENOBETAINE; Ni2+; Sulfate; L-alanylglycine; Thiamin; Na+; Gly-Met; Uracil; Gly-Phe; Urea; Putrescine; ala-L-Thr-L; gly-pro-L; Allantoin; Mg; fe3; H2O; CO2; O2.
Boundary reactions, cytosol_0, both ways: Biomass.